AGORA2 Salmonella enterica subsp enterica serovar Newport str CVM 19593: Pentose and glucuronate interconversions
Organism: Salmonella enterica subsp enterica serovar Newport str CVM 19593
30 reactions and 51 genes.

reaction | equation | compartment | EC | gene rule | PMID
2DDPENGAL: 2-dehydro-3-deoxy-D-pentonate aldolase | 2-Dehydro-3-deoxy-L-pentonate ⇌ glycolaldehyde + Pyruvate | cytosol | - | WP_001198739.1 | -
DHDOFGA: 2-Dehydro-3-deoxy-D-fuconate glycolaldehyde | 2-Dehydro-3-deoxy-D-fuconate ⇌ (R)-lactaldehyde + Pyruvate | cytosol | - | WP_001198739.1 | -
LCARR: lacaldehyde reductase (R-propane-1,2-diol forming) | H+ + (R)-lactaldehyde + NADH ⇌ (R)-propane-1,2-diol + NAD+ | cytosol | 1.1.1.77 | WP_000013570.1 or SEEN593_RS42720 or WP_000009249.1 | -
LCARRy: Lacaldehyde reductase (R-propane-1,2-diol forming), NADPH | H+ + (R)-lactaldehyde + NADPH ⇌ (R)-propane-1,2-diol + NADP+ | cytosol | 1.1.1.21 | SEEN593_RS30610 | -
A5PISO: arabinose-5-phosphate isomerase | D-ribulose 5-phosphate(2-) ⇌ D-Arabinose 5-phosphate | cytosol | 5.3.1.13 | SEEN593_RS41015 or (SEEN593_RS42495 or SEEN593_RS46475) | -
ARABDPT: ATP:D-arabinose 5-phosphotransferase | D-Arabinose + ATP ⇌ ADP + D-Arabinose 5-phosphate + H+ | cytosol | - | SEEN593_RS40705 | -
ALTRH: altronate hydrolase | D-Altronate → 2-Dehydro-3-deoxy-D-gluconate + H2O | cytosol | 4.2.1.7 | SEEN593_RS31380 | -
DDGLK: 2-dehydro-3-deoxygluconokinase | 2-Dehydro-3-deoxy-D-gluconate + ATP → 2-Dehydro-3-deoxy-D-gluconate 6-phosphate + ADP + H+ | cytosol | 2.7.1.178, 2.7.1.45 | SEEN593_RS27630 | -
DGC3D2: 2-deoxy-D-gluconate 3-dehydrogenase | 2-Dehydro-3-deoxy-D-gluconate + NAD+ ⇌ 2,5-Diketo-3-deoxy-D-gluconate + H+ + NADH | cytosol | - | SEEN593_RS42500 or WP_000602491.1 | -
ARAI: L-arabinose isomerase | L-arabinose ⇌ L-Ribulose | cytosol | 5.3.1.4 | (SEEN593_RS37795 or WP_000151691.1) or (SEEN593_RS35760 or WP_001170623.1 or SEEN593_RS30335 or SEEN593_RS30075 or SEEN593_RS30450) | -
DOGDH: 2-deoxy-D-gluconate 3-dehydrogenase | 2-Deoxy-D-gluconate + NAD+ ⇌ 3-Dehydro-2-deoxy-D-gluconate + H+ + NADH | cytosol | - | WP_000602491.1 or SEEN593_RS42500 | -
DRIBI: D ribose aldose ketose isomerase | D-ribose ⇌ D-ribulose | cytosol | - | SEEN593_RS32830 | -
GLACOR: L-Galactono-1,4-lactone:oxygen 3-oxidoreductase | L-Galactono-1,4-lactone + O2 ⇌ L-ascorbate + Hydrogen peroxide + H+ | cytosol | - | WP_000853982.1 | -
GLCNOR: D-Gluconate:NAD+ 5-oxidoreductase | D-gluconate + NAD+ ⇌ 5-Dehydro-D-gluconate + H+ + NADH | cytosol | - | WP_000998685.1 | -
GLHAH: D-Galactono-1,4-lactone hydroxyacylhydrolase | gamma-D-Galactonolactone + H2O ⇌ D-Galactonate + H+ | cytosol | - | WP_000560527.1 | -
GLRNTPT: ATP:D-galacturonate 1-phosphotransferase | ATP + D-Galacturonate ⇌ ADP + D-Galacturonate 1-phosphate | cytosol | - | WP_000132080.1 | -
GUI1: glucuronate isomerase (D-glucuronate) | D-glucuronate ⇌ D-Fructuronate | cytosol | 5.3.1.12 | WP_000190180.1 or SEEN593_RS41865 | -
MANAO: Mannonate oxidoreductase | D-Mannonate + NAD+ ⇌ D-Fructuronate + H+ + NADH | cytosol | 1.1.1.57 | (SEEN593_RS41870 or SEEN593_RS29875 or WP_001181251.1) or WP_000437129.1 | -
GUI2: glucuronate isomerase (D-galacturonate) | D-Galacturonate ⇌ D-Tagaturonate | cytosol | 5.3.1.12 | SEEN593_RS41865 or WP_000190180.1 | -
MNNH: D-mannonate hydrolyase | D-Mannonate → 2-Dehydro-3-deoxy-D-gluconate + H2O | cytosol | 4.2.1.8 | SEEN593_RS41875 or WP_000815479.1 | -
PRKIN: ATP:D-ribulose-5-phosphate 1-phosphotransferase | ATP + D-ribulose 5-phosphate(2-) ⇌ ADP + H+ + D-Ribulose 1,5-bisphosphate | cytosol | 2.7.1.19 | WP_001274690.1 or SEEN593_RS26175 | -
RB5PE: L-ribulose-5-phosphate 3-epimerase | L-Ribulose 5-phosphate ⇌ L-Xylulose 5-phosphate | cytosol | 5.1.3.22, 5.-.-.- | 858311.3.2115_38.peg or 858311.3.2632_38.peg or 858311.3.761_38.peg | -
RBP4E: L-ribulose-phosphate 4-epimerase | L-Ribulose 5-phosphate ⇌ D-xylulose 5-phosphate(2-) | cytosol | 5.1.3.4 | WP_000893167.1 or WP_000888689.1 or SEEN593_RS37800 | -
RMK2: Rhamnulokinase | ATP + L-xylulose ⇌ ADP + H+ + L-Xylulose 1-phosphate | cytosol | 2.7.1.5 | WP_000143957.1 or SEEN593_RS35640 | -
UCPGPT: UDP galactose:undecaprenyl-phosphate galactose phosphotransferase | Undecaprenyl phosphate + UDP-D-galactose(2-) ⇌ alpha-D-Galactosyl-diphosphoundecaprenol + UMP | cytosol | - | SEEN593_RS30460 | -
UDPG46HL: UDP-glucose 4,6-hydro-lyase (UDP-4-dehydro-6-deoxy-D-glucose-forming) | UDPglucose ⇌ H2O + UDP-4-dehydro-6-deoxy-D-glucose | cytosol | - | SEEN593_RS41875 or WP_000815479.1 | -
UDPGDr: UDPglucoseNAD+ oxidoreductase | H2O + 2 NAD+ + UDPglucose ⇌ 3 H+ + 2 NADH + UDP-D-glucuronate | cytosol | 1.1.1.22 | SEEN593_RS30470 or WP_000704825.1 | -
XYLI1: xylose isomerase | aldehydo-D-xylose ⇌ D-xylulose | cytosol | 5.3.1.5 | (SEEN593_RS27865 or WP_001149561.1) or (WP_000790036.1 or SEEN593_RS34200) | -
3DGUR: 3-Dehydro-L-gulonate:NAD+ 2-oxidoreductase | 3-dehydro-L-gulonate + NADP+ ⇌ (4R,5S)-4,5,6-trihydroxy-2,3-dioxohexanoate + H+ + NADPH | cytosol | 1.1.1.130 | SEEN593_RS27895 or SEEN593_RS27895 | -
DOGULNR: 2,3 dioxo-L-gulonate reductase | (4R,5S)-4,5,6-trihydroxy-2,3-dioxohexanoate + H+ + NADH → 3-dehydro-L-gulonate + NAD+ | cytosol | 1.1.1.- | SEEN593_RS27895 or SEEN593_RS27895 | -

Genes: WP_001198739.1, SEEN593_RS27895, SEEN593_RS41015, SEEN593_RS42495, SEEN593_RS46475, SEEN593_RS31380, SEEN593_RS40705, SEEN593_RS37795, WP_000151691.1, SEEN593_RS35760, WP_001170623.1, SEEN593_RS30335, SEEN593_RS30075, SEEN593_RS30450, SEEN593_RS27630, SEEN593_RS42500, WP_000602491.1, SEEN593_RS32830, WP_000853982.1, WP_000998685.1, WP_000560527.1, WP_000132080.1, WP_000190180.1, SEEN593_RS41865, WP_000013570.1, SEEN593_RS42720, WP_000009249.1, SEEN593_RS30610, SEEN593_RS41870, SEEN593_RS29875, WP_001181251.1, WP_000437129.1, SEEN593_RS41875, WP_000815479.1, WP_001274690.1, SEEN593_RS26175, 858311.3.2115_38.peg, 858311.3.2632_38.peg, 858311.3.761_38.peg, WP_000893167.1, WP_000888689.1, SEEN593_RS37800, WP_000143957.1, SEEN593_RS35640, SEEN593_RS30460, SEEN593_RS30470, WP_000704825.1, SEEN593_RS27865, WP_001149561.1, WP_000790036.1, SEEN593_RS34200